Metabolic pathways - Chryseobacterium lactis (part 6 of 6)
KEGG pathway clac01100
Organism: Chryseobacterium lactis (Prokaryotes > Bacteria > Bacteroidota > Chryseobacterium)
Projected from a reference pathway through KEGG orthologs, so not all of it need apply to this organism.

[Further reactions]
- 7,8-Diaminononanoate <=> 8-Amino-7-(carboxyamino)nonanoate. 7,8-Diaminononanoate + CO2 <=> 8-Amino-7-(carboxyamino)nonanoate (R12933, EC 6.3.3.3). Catalysed by dethiobiotin synthetase: bioD.
- 3-Hydroxypimeloyl-CoA <=> 3-Oxopimeloyl-CoA. 3-Hydroxypimeloyl-CoA + NAD+ <=> 3-Oxopimeloyl-CoA + NADH + H+ (R05305, EC 1.1.1.35). Catalysed by 3-hydroxyacyl-CoA dehydrogenase: EG342_16905.
- 3-Oxopimeloyl-CoA <=> Glutaryl-CoA. 3-Oxopimeloyl-CoA + CoA <=> Glutaryl-CoA + Acetyl-CoA (R05586, EC 2.3.1.16). Catalysed by acetyl-CoA acyltransferase: EG342_16895.
- Biotin <=> Biotinyl-5'-AMP. ATP + Biotin <=> Diphosphate + Biotinyl-5'-AMP (R01074, EC 6.3.4.15). Catalysed by BirA family transcriptional regulator, biotin operon repressor / biotin---[acetyl-CoA-carboxylase] ligase: EG342_06745.
- Biotinyl-5'-AMP <=> Holo-[carboxylase]. Biotinyl-5'-AMP + Apo-[carboxylase] <=> AMP + Holo-[carboxylase] (R05145, EC 6.3.4.15). Catalysed by BirA family transcriptional regulator, biotin operon repressor / biotin---[acetyl-CoA-carboxylase] ligase: EG342_06745.
- Urea <=> HCO3-. Urea + 2 H2O <=> HCO3- + 2 Ammonia (R13420, EC 3.5.1.5). Catalysed by urease subunit alpha: ureC (EG342_23310); urease subunit beta: ureB (EG342_23315); urease subunit gamma: ureA (EG342_23320).
- HCO3- <=> CO2. HCO3- + H+ <=> CO2 + H2O (R10092, EC 4.2.1.1). Catalysed by carbonic anhydrase: EG342_07135, EG342_07150.
- Starch <=> alpha-D-Glucose. Starch + H2O <=> D-Glucose + Starch (R01790, EC 3.2.1.3). Catalysed by glucan 1,4-alpha-glucosidase: EG342_06605, EG342_14540.
- Starch <=> Dextrin. Starch <=> Dextrin + Maltose (R02112, EC 3.2.1.1). Catalysed by alpha-amylase: EG342_00930, EG342_02130, EG342_24310.
- Maltodextrin <=> Maltose. Maltodextrin + H2O <=> Maltose (R11262, EC 3.2.1.1). Catalysed by alpha-amylase: EG342_00930, EG342_02130, EG342_24310.
- Maltose <=> D-Glucose. Amylose + n D-Glucose <=> n Maltose (R05196, EC 2.4.1.25). Catalysed by 4-alpha-glucanotransferase: EG342_08395.
- Tetrahydrobiopterin <=> 7,8-Dihydrobiopterin. Tetrahydrobiopterin + NADP+ <=> 7,8-Dihydrobiopterin + NADPH + H+ (R11765, EC 1.5.1.3). Catalysed by dihydrofolate reductase: EG342_09215.
- Naringenin <=> Naringenin 7-O-beta-D-glucoside. Naringenin 7-O-beta-D-glucoside + H2O <=> Naringenin + beta-D-Glucose (R13081, EC 3.2.1.21). Catalysed by beta-glucosidase: bglX, EG342_22505.
- (S)-4-Hydroxymandelonitrile <=> Dhurrin. Dhurrin + H2O <=> (S)-4-Hydroxymandelonitrile + beta-D-Glucose (R10035, EC 3.2.1.21). Catalysed by beta-glucosidase: bglX, EG342_22505.
- N-Acylsphingosine <=> Glucosylceramide. Glucosylceramide + H2O <=> D-Glucose + N-Acylsphingosine (R01498, EC 3.2.1.45). Catalysed by glucosylceramidase: EG342_16400, EG342_16415.
- N-Acylsphingosine <=> Sphingomyelin. Sphingomyelin + H2O <=> N-Acylsphingosine + Choline phosphate (R02541, EC 3.1.4.12). Catalysed by sphingomyelin phosphodiesterase: sph (EG342_20550).
- Molybdoenzyme molybdenum cofactor <=> Guanylyl molybdenum cofactor. Molybdoenzyme molybdenum cofactor + GTP <=> Guanylyl molybdenum cofactor + Diphosphate (R11581, EC 2.7.7.77). Catalysed by molybdenum cofactor guanylyltransferase: EG342_21740.
- Propanoate <=> Propanoyl-CoA. ATP + Propanoate + CoA <=> AMP + Diphosphate + Propanoyl-CoA (R00925, EC 6.2.1.1, 6.2.1.17). Catalysed by acetyl-CoA synthetase: acs; propionyl-CoA synthetase: prpE (EG342_14860).
- D-Tagatose 6-phosphate <=> D-Tagatose 1,6-bisphosphate. D-Tagatose 6-phosphate + ATP <=> D-Tagatose 1,6-bisphosphate + ADP (R03236, EC 2.7.1.11). Catalysed by 6-phosphofructokinase 1: pfkA.
- D-Tagatose 6-phosphate <=> D-Tagatose 1,6-bisphosphate. CTP + D-Tagatose 6-phosphate <=> CDP + D-Tagatose 1,6-bisphosphate (R03237, EC 2.7.1.11). Catalysed by 6-phosphofructokinase 1: pfkA.
- D-Tagatose 6-phosphate <=> D-Tagatose 1,6-bisphosphate. UTP + D-Tagatose 6-phosphate <=> UDP + D-Tagatose 1,6-bisphosphate (R03238, EC 2.7.1.11). Catalysed by 6-phosphofructokinase 1: pfkA.
- D-Tagatose 6-phosphate <=> D-Tagatose 1,6-bisphosphate. ITP + D-Tagatose 6-phosphate <=> IDP + D-Tagatose 1,6-bisphosphate (R03239, EC 2.7.1.11). Catalysed by 6-phosphofructokinase 1: pfkA.
- myo-Inositol 4-phosphate <=> myo-Inositol. myo-Inositol 4-phosphate + H2O <=> myo-Inositol + Orthophosphate (R01186, EC 3.1.3.25). Catalysed by myo-inositol-1(or 4)-monophosphatase: EG342_11030.
- Agmatine <=> N-Carbamoylputrescine. Agmatine + H2O <=> N-Carbamoylputrescine + Ammonia (R01416, EC 3.5.3.12). Catalysed by agmatine deiminase: EG342_01680.
- 4-Aminobutyraldehyde <=> 4-Aminobutanoate. 4-Aminobutyraldehyde + NADP+ + H2O <=> 4-Aminobutanoate + NADPH + H+ (R01986, EC 1.2.1.3). Catalysed by aldehyde dehydrogenase (NAD+): EG342_02515, EG342_18010, EG342_19205, EG342_23430.
- 4-Aminobutyraldehyde <=> 4-Aminobutanoate. 4-Aminobutyraldehyde + NAD+ + H2O <=> 4-Aminobutanoate + NADH + H+ (R02549, EC 1.2.1.3). Catalysed by aldehyde dehydrogenase (NAD+): EG342_02515, EG342_18010, EG342_19205, EG342_23430.
- 3,4-Dihydroxymandelaldehyde <=> 3,4-Dihydroxyphenylethyleneglycol. 3,4-Dihydroxyphenylethyleneglycol + NAD+ <=> 3,4-Dihydroxymandelaldehyde + NADH + H+ (R04880, EC 1.1.1.1). Catalysed by alcohol dehydrogenase: EG342_11865.
- L-Glutamate 5-semialdehyde <=> L-Glutamate. L-Glutamate 5-semialdehyde + NAD+ + H2O <=> L-Glutamate + NADH + H+ (R00245, EC 1.2.1.88). Catalysed by 1-pyrroline-5-carboxylate dehydrogenase: pruA.
- 3'-Phosphoadenylyl sulfate <=> Adenylyl sulfate. 3'-Phosphoadenylyl sulfate + H2O <=> Adenylyl sulfate + Orthophosphate (R00508, EC 3.1.3.7). Catalysed by bifunctional oligoribonuclease and PAP phosphatase NrnA: EG342_02900.
- Raffinose <=> Sucrose. Raffinose + H2O <=> D-Galactose + Sucrose (R01103, EC 3.2.1.22). Catalysed by alpha-galactosidase: EG342_24840.
- Melibiose <=> D-Glucose. Melibiose + H2O <=> D-Galactose + D-Glucose (R01101, EC 3.2.1.22). Catalysed by alpha-galactosidase: EG342_24840.
- D-Gal alpha 1->6D-Gal alpha 1->6D-Glucose <=> D-Galactose. D-Gal alpha 1->6D-Gal alpha 1->6D-Glucose + H2O <=> D-Galactose + Melibiose (R05549, EC 3.2.1.22). Catalysed by alpha-galactosidase: EG342_24840.
- Raffinose <=> Stachyose. Stachyose + H2O <=> Raffinose + D-Galactose (R03634, EC 3.2.1.22). Catalysed by alpha-galactosidase: EG342_24840.
- sn-Glycerol 3-phosphate <=> Glycerone phosphate. sn-Glycerol 3-phosphate + NAD+ <=> Glycerone phosphate + NADH + H+ (R00842, EC 1.1.1.94). Catalysed by glycerol-3-phosphate dehydrogenase (NAD(P)+): EG342_10555.
- sn-Glycerol 3-phosphate <=> Glycerone phosphate. sn-Glycerol 3-phosphate + NADP+ <=> Glycerone phosphate + NADPH + H+ (R00844, EC 1.1.1.94). Catalysed by glycerol-3-phosphate dehydrogenase (NAD(P)+): EG342_10555.
- sn-Glycerol 3-phosphate <=> Glycerol. ATP + Glycerol <=> ADP + sn-Glycerol 3-phosphate (R00847, EC 2.7.1.30). Catalysed by glycerol kinase: glpK (EG342_07875).
- sn-Glycerol 3-phosphate <=> Glycerone phosphate. sn-Glycerol 3-phosphate + FAD <=> Glycerone phosphate + FADH2 (R00848, EC 1.1.5.3). Catalysed by glycerol-3-phosphate dehydrogenase: EG342_07880.
- 1,2-Diacyl-sn-glycerol <=> Phosphatidate. ATP + 1,2-Diacyl-sn-glycerol <=> ADP + Phosphatidate (R02240, EC 2.7.1.107). Catalysed by diacylglycerol kinase (ATP): EG342_21265.
- Phytic acid <=> D-myo-Inositol 1,2,4,5,6-pentakisphosphate. Phytic acid + H2O <=> D-myo-Inositol 1,2,4,5,6-pentakisphosphate + Orthophosphate (R03371, EC 3.1.3.8). Catalysed by 3-phytase: EG342_15720.
- Lactosylceramide <=> Globotriaosylceramide. H2O + Globotriaosylceramide <=> D-Galactose + Lactosylceramide (R05961, EC 3.2.1.22). Catalysed by alpha-galactosidase: EG342_24840.
- Globotriaosylceramide <=> Globoside. H2O + Globoside <=> N-Acetyl-D-galactosamine + Globotriaosylceramide (R05963, EC 3.2.1.52). Catalysed by hexosaminidase: EG342_13870.
- GM3 <=> GM2. GM2 + H2O <=> GM3 + N-Acetyl-D-galactosamine (R06004, EC 3.2.1.52). Catalysed by hexosaminidase: EG342_13870.
- Pectate <=> D-Galacturonate. Pectate + H2O <=> D-Galacturonate + Pectate (R01982, EC 3.2.1.15). Catalysed by polygalacturonase: EG342_09700.
- D-Glucose 6-phosphate <=> D-Glucose. ATP + D-Glucose <=> ADP + D-Glucose 6-phosphate (R00299, EC 2.7.1.2). Catalysed by glucokinase: EG342_13230; glucokinase: EG342_04855, EG342_06620.
- D-Glucose 6-phosphate <=> D-Fructose 6-phosphate (R00771, EC 5.3.1.9). Catalysed by glucose-6-phosphate isomerase: EG342_04050.
- Lactosylceramide sulfate <=> Gangliotriaosylceramide-II3 sulfate. Gangliotriaosylceramide-II3 sulfate + H2O <=> Lactosylceramide sulfate + N-Acetyl-D-galactosamine (R12963, EC 3.2.1.52). Catalysed by hexosaminidase: EG342_13870.
- Glutathione <=> Cys-Gly. Glutathione + H2O <=> Cys-Gly + L-Glutamate (R00494, EC 3.4.19.13). Catalysed by gamma-glutamyltranspeptidase / glutathione hydrolase: ggt (EG342_14245).
- Cys-Gly <=> Glycine + L-Cysteine. Cys-Gly + H2O <=> L-Cysteine + Glycine (R00899, EC 3.4.11.1, 3.4.11.2, 3.4.13.-). Catalysed by leucyl aminopeptidase: EG342_19275; aminopeptidase N: EG342_02860, EG342_15790, EG342_24280; dipeptidase D: EG342_11705.
- Glutathione <=> (5-L-Glutamyl)-L-amino acid. Glutathione + L-Amino acid <=> Cys-Gly + (5-L-Glutamyl)-L-amino acid (R01262, EC 2.3.2.2). Catalysed by gamma-glutamyltranspeptidase / glutathione hydrolase: ggt.
- R-S-Glutathione <=> R-S-Cysteinylglycine. R-S-Glutathione + H2O <=> R-S-Cysteinylglycine + L-Glutamate (R03916, EC 2.3.2.2). Catalysed by gamma-glutamyltranspeptidase / glutathione hydrolase: ggt.
- R-S-Cysteinylglycine <=> S-Substituted L-cysteine. R-S-Cysteinylglycine + H2O <=> S-Substituted L-cysteine + Glycine (R04951, EC 3.4.11.1, 3.4.11.2, 3.4.13.-). Catalysed by leucyl aminopeptidase: EG342_19275; aminopeptidase N: EG342_02860, EG342_15790, EG342_24280; dipeptidase D: EG342_11705.
- Glutathione disulfide <=> Glutathione. Hydrogen peroxide + 2 Glutathione <=> Glutathione disulfide + 2 H2O (R00274, EC 1.11.1.9). Catalysed by glutathione peroxidase: EG342_18730.
- L-Fucono-1,5-lactone <=> L-Fuconate. L-Fucono-1,5-lactone + H2O <=> L-Fuconate (R10689, EC 3.1.1.120). Catalysed by L-fucono-1,5-lactonase: EG342_24650.
- Nitroalkane <=> Nitrite. Ethylnitronate + Oxygen + Reduced FMN <=> Acetaldehyde + Nitrite + FMN + H2O (R00025, EC 1.13.12.16). Catalysed by nitronate monooxygenase: EG342_11960.
- Peptide <=> L-Proline. Peptide + H2O <=> L-Proline + Peptide (R00135, EC 3.4.11.5). Catalysed by proline iminopeptidase: EG342_24700.
- L-Asparagine <=> L-Aspartate. L-Asparagine + H2O <=> L-Aspartate + Ammonia (R00485, EC 3.5.1.1). Catalysed by L-asparaginase: EG342_11490; L-asparaginase / beta-aspartyl-peptidase: EG342_19330.
- L-Asparagine <=> L-Aspartate. ATP + L-Aspartate + L-Glutamine + H2O <=> AMP + Diphosphate + L-Asparagine + L-Glutamate (R00578, EC 6.3.5.4). Catalysed by asparagine synthase (glutamine-hydrolysing): asnB (EG342_03960), asnB (EG342_07230), EG342_11635.
- ITP <=> IMP. ITP + H2O <=> IMP + Diphosphate (R00720, EC 3.6.1.66). Catalysed by XTP/dITP diphosphohydrolase: rdgB.
- ITP <=> IDP. ATP + IDP <=> ADP + ITP (R00722, EC 2.7.4.6). Catalysed by nucleoside-diphosphate kinase: EG342_16150.
- Ethanol <=> Acetaldehyde. Ethanol + NADP+ <=> Acetaldehyde + NADPH + H+ (R00746, EC 1.1.1.2). Catalysed by alcohol dehydrogenase (NADP+): EG342_02150.
- Ethanol <=> Acetaldehyde. Ethanol + NAD+ <=> Acetaldehyde + NADH + H+ (R00754, EC 1.1.1.1). Catalysed by alcohol dehydrogenase: EG342_11865.
- Dolichyl phosphate D-mannose <=> GDP-mannose + Dolichyl phosphate. GDP-mannose + Dolichyl phosphate <=> GDP + Dolichyl phosphate D-mannose (R01009, EC 2.4.1.83). Catalysed by dolichol-phosphate mannosyltransferase: EG342_06725.
- D-Ribose <=> D-Ribose 5-phosphate. ATP + D-Ribose <=> ADP + D-Ribose 5-phosphate (R01051, EC 2.7.1.15). Catalysed by ribokinase: EG342_00215.
- 2-Oxosuccinamate <=> Oxaloacetate. 2-Oxosuccinamate + H2O <=> Oxaloacetate + Ammonia (R00348, EC 3.5.1.3). Catalysed by omega-amidase: EG342_04370.
- Acyl-[acyl-carrier protein] <=> trans-2,3-Dehydroacyl-[acyl-carrier protein]. Acyl-[acyl-carrier protein] + NADP+ <=> trans-2,3-Dehydroacyl-[acyl-carrier protein] + NADPH + H+ (R01404, EC 1.3.1.10). Catalysed by enoyl-[acyl-carrier protein] reductase I: EG342_16420.
- Cob(I)alamin <=> Cobamide coenzyme. ATP + Cob(I)alamin <=> Triphosphate + Cobamide coenzyme (R01492, EC 2.5.1.17). Catalysed by cob(I)alamin adenosyltransferase: EG342_25065.
- Deoxycytidine <=> dCMP. dCMP + H2O <=> Deoxycytidine + Orthophosphate (R01664, EC 3.1.3.5). Catalysed by 5'-nucleotidase: EG342_01430, EG342_10625; 5'/3'-nucleotidase: surE.
- Deoxycytidine <=> dCMP. ATP + Deoxycytidine <=> ADP + dCMP (R01666, EC 2.7.1.74). Catalysed by deoxyadenosine/deoxycytidine kinase: EG342_21400.
- Pyridoxal <=> Pyridoxamine. Pyridoxamine + H2O + Oxygen <=> Pyridoxal + Ammonia + Hydrogen peroxide (R01710, EC 1.4.3.5). Catalysed by pyridoxamine 5'-phosphate oxidase: pdxH.
- Pyridoxal <=> Pyridoxine. Pyridoxine + Oxygen <=> Pyridoxal + Hydrogen peroxide (R01711, EC 1.4.3.5). Catalysed by pyridoxamine 5'-phosphate oxidase: pdxH.
- (R)-S-Lactoylglutathione <=> (R)-Lactate. (R)-S-Lactoylglutathione + H2O <=> Glutathione + (R)-Lactate (R01736, EC 3.1.2.6). Catalysed by hydroxyacylglutathione hydrolase: EG342_01190.
- O-Acetyl-L-homoserine <=> L-Homoserine. Acetyl-CoA + L-Homoserine <=> CoA + O-Acetyl-L-homoserine (R01776, EC 2.3.1.31). Catalysed by homoserine O-acetyltransferase/O-succinyltransferase: EG342_08275.
- Imidazole-4-acetaldehyde <=> Imidazole-4-acetate. Imidazole-4-acetaldehyde + NAD+ + H2O <=> Imidazole-4-acetate + NADH + H+ (R04065, EC 1.2.1.3). Catalysed by aldehyde dehydrogenase (NAD+): EG342_02515, EG342_18010, EG342_19205, EG342_23430.
- Mannitol <=> D-Mannitol 1-phosphate. D-Mannitol 1-phosphate + H2O <=> Mannitol + Orthophosphate (R02167, EC 3.1.3.22). Catalysed by mannitol-1-/sugar-/sorbitol-6-/2-deoxyglucose-6-phosphatase: hxpB (EG342_15610).
- Nicotinamide-beta-riboside <=> Nicotinamide. Nicotinamide-beta-riboside + Orthophosphate <=> Nicotinamide + alpha-D-Ribose 1-phosphate (R02294, EC 2.4.2.1). Catalysed by purine-nucleoside phosphorylase: EG342_02110; purine-nucleoside phosphorylase: deoD.
- Nicotinamide-beta-riboside <=> Nicotinamide D-ribonucleotide. Nicotinamide D-ribonucleotide + H2O <=> Nicotinamide-beta-riboside + Orthophosphate (R02323, EC 3.1.3.5). Catalysed by 5'-nucleotidase: EG342_01430, EG342_10625; 5'/3'-nucleotidase: surE.
- Nicotinamide D-ribonucleotide <=> NAD+. ATP + Nicotinamide D-ribonucleotide <=> Diphosphate + NAD+ (R00137, EC 2.7.7.18). Catalysed by nicotinate-nucleotide adenylyltransferase: EG342_08175.
- Nicotinamide D-ribonucleotide <=> Nicotinate D-ribonucleotide. Nicotinamide D-ribonucleotide + H2O <=> Nicotinate D-ribonucleotide + Ammonia (R02322, EC 3.5.1.42). Catalysed by nicotinamide-nucleotide amidase: EG342_17640.
- Deoxycytidine <=> Deoxyuridine. Deoxycytidine + H2O <=> Deoxyuridine + Ammonia (R02485, EC 3.5.4.5). Catalysed by cytidine deaminase: EG342_02175, EG342_24480.
- Deoxyuridine <=> dUMP. ATP + Deoxyuridine <=> ADP + dUMP (R02099, EC 2.7.1.21). Catalysed by thymidine kinase: EG342_05425.
- Deoxyuridine <=> dUMP. dUMP + H2O <=> Deoxyuridine + Orthophosphate (R02102, EC 3.1.3.5). Catalysed by 5'-nucleotidase: EG342_01430, EG342_10625; 5'/3'-nucleotidase: surE.
- Deoxyuridine <=> Uracil. Deoxyuridine + Orthophosphate <=> Uracil + 2-Deoxy-D-ribose 1-phosphate (R02484, EC 2.4.2.3, 2.4.2.1). Catalysed by uridine phosphorylase: EG342_16450; purine-nucleoside phosphorylase: EG342_02110; purine-nucleoside phosphorylase: deoD.
- (R)-S-Lactoylglutathione <=> Methylglyoxal. (R)-S-Lactoylglutathione <=> Glutathione + Methylglyoxal (R02530, EC 4.4.1.5). Catalysed by lactoylglutathione lyase: EG342_10270, EG342_10435.
- beta-D-Fructose 6-phosphate <=> alpha-D-Glucose 6-phosphate. alpha-D-Glucose 6-phosphate <=> beta-D-Fructose 6-phosphate (R02740, EC 5.3.1.9). Catalysed by glucose-6-phosphate isomerase: EG342_04050.
- 2-Deoxy-D-ribose 5-phosphate <=> D-Glyceraldehyde 3-phosphate. 2-Deoxy-D-ribose 5-phosphate <=> D-Glyceraldehyde 3-phosphate + Acetaldehyde (R01066, EC 4.1.2.4). Catalysed by deoxyribose-phosphate aldolase: deoC (EG342_01395).
- 2-Deoxy-D-ribose 5-phosphate <=> Deoxyribose. 2-Deoxy-D-ribose 5-phosphate + ADP <=> Deoxyribose + ATP (R02750, EC 2.7.1.15). Catalysed by ribokinase: EG342_00215.
- 3-Oxoacyl-[acyl-carrier protein] <=> (3R)-3-Hydroxyacyl-[acyl-carrier protein]. (3R)-3-Hydroxyacyl-[acyl-carrier protein] + NADP+ <=> 3-Oxoacyl-[acyl-carrier protein] + NADPH + H+ (R02767, EC 1.1.1.100). Catalysed by 3-oxoacyl-[acyl-carrier protein] reductase: fabG, EG342_15405, EG342_19445.
- (3R)-3-Hydroxyacyl-[acyl-carrier protein] <=> trans-2,3-Dehydroacyl-[acyl-carrier protein]. (3R)-3-Hydroxyacyl-[acyl-carrier protein] <=> trans-2,3-Dehydroacyl-[acyl-carrier protein] + H2O (R10208, EC 4.2.1.59). Catalysed by 3-hydroxyacyl-[acyl-carrier-protein] dehydratase: EG342_03490, EG342_03580, fabZ; UDP-3-O-[3-hydroxymyristoyl] N-acetylglucosamine deacetylase / 3-hydroxyacyl-[acyl-carrier-protein] dehydratase: EG342_25145.
- UDP-N-acetylmuramoyl-L-alanine <=> UDP-N-acetylmuramoyl-L-alanyl-D-glutamate. ATP + UDP-N-acetylmuramoyl-L-alanine + D-Glutamate <=> ADP + Orthophosphate + UDP-N-acetylmuramoyl-L-alanyl-D-glutamate (R02783, EC 6.3.2.9). Catalysed by UDP-N-acetylmuramoylalanine--D-glutamate ligase: murD (EG342_04935).
- UDP-N-acetylmuramoyl-L-alanyl-gamma-D-glutamyl-L-lysine <=> UDPMurNAc(oyl-L-Ala-D-gamma-Glu-L-Lys-D-Ala-D-Ala). ATP + UDP-N-acetylmuramoyl-L-alanyl-gamma-D-glutamyl-L-lysine + D-Alanyl-D-alanine <=> ADP + Orthophosphate + UDPMurNAc(oyl-L-Ala-D-gamma-Glu-L-Lys-D-Ala-D-Ala) (R04573, EC 6.3.2.10). Catalysed by Alr-MurF fusion protein: EG342_05420; UDP-N-acetylmuramoyl-tripeptide--D-alanyl-D-alanine ligase: murF.
- UDPMurNAc(oyl-L-Ala-D-gamma-Glu-L-Lys-D-Ala-D-Ala) <=> MurAc(oyl-L-Ala-D-gamma-Glu-L-Lys-D-Ala-D-Ala)-diphospho-undecaprenol. UDPMurNAc(oyl-L-Ala-D-gamma-Glu-L-Lys-D-Ala-D-Ala) + di-trans,poly-cis-Undecaprenyl phosphate <=> UMP + MurAc(oyl-L-Ala-D-gamma-Glu-L-Lys-D-Ala-D-Ala)-diphospho-undecaprenol (R05629, EC 2.7.8.13). Catalysed by phospho-N-acetylmuramoyl-pentapeptide-transferase: EG342_04930.
- MurAc(oyl-L-Ala-D-gamma-Glu-L-Lys-D-Ala-D-Ala)-diphospho-undecaprenol <=> Undecaprenyl-diphospho-N-acetylmuramoyl-(N-acetylglucosamine)-L-alanyl-gamma-D-glutamyl-L-lysyl-D-alanyl-D-alanine. MurAc(oyl-L-Ala-D-gamma-Glu-L-Lys-D-Ala-D-Ala)-diphospho-undecaprenol + UDP-N-acetyl-alpha-D-glucosamine <=> Undecaprenyl-diphospho-N-acetylmuramoyl-(N-acetylglucosamine)-L-alanyl-gamma-D-glutamyl-L-lysyl-D-alanyl-D-alanine + UDP (R05662, EC 2.4.1.227). Catalysed by UDP-N-acetylglucosamine--N-acetylmuramyl-(pentapeptide) pyrophosphoryl-undecaprenol N-acetylglucosamine transferase: murG.
- XTP <=> Xanthosine 5'-phosphate. XTP + H2O <=> Xanthosine 5'-phosphate + Diphosphate (R02720, EC 3.6.1.66). Catalysed by XTP/dITP diphosphohydrolase: rdgB.
- Pantetheine <=> Pantetheine 4'-phosphate. ATP + Pantetheine <=> ADP + Pantetheine 4'-phosphate (R02971, EC 2.7.1.33). Catalysed by type III pantothenate kinase: EG342_06415.
- UDP-N-acetylmuramoyl-L-alanine <=> UDP-N-acetylmuramate. ATP + UDP-N-acetylmuramate + L-Alanine <=> ADP + Orthophosphate + UDP-N-acetylmuramoyl-L-alanine (R03193, EC 6.3.2.8). Catalysed by UDP-N-acetylmuramate--alanine ligase: EG342_04950.
- 4-Trimethylammoniobutanal <=> 4-Trimethylammoniobutanoate. 4-Trimethylammoniobutanal + NAD+ + H2O <=> 4-Trimethylammoniobutanoate + NADH + H+ (R03283, EC 1.2.1.3). Catalysed by aldehyde dehydrogenase (NAD+): EG342_02515, EG342_18010, EG342_19205, EG342_23430.
- 3'-AMP <=> Adenosine. 3'-AMP + H2O <=> Adenosine + Orthophosphate (R01562, EC 3.1.3.6). Catalysed by 5'/3'-nucleotidase: surE.
- 3'-UMP <=> Uridine. 3'-UMP + H2O <=> Uridine + Orthophosphate (R01877, EC 3.1.3.6). Catalysed by 5'/3'-nucleotidase: surE.
- Carbamate <=> Carbamoyl phosphate. ATP + Carbamate <=> ADP + Carbamoyl phosphate (R01395, EC 6.3.5.5). Catalysed by carbamoyl-phosphate synthase large subunit: EG342_14960; carbamoyl-phosphate synthase small subunit: EG342_14955.
- D-Allose 6-phosphate <=> D-Allulose 6-phosphate (R09030, EC 5.3.1.6). Catalysed by ribose 5-phosphate isomerase B: rpiB.
- L-Selenocysteine <=> L-Alanine + Hydrogen selenide. L-Selenocysteine + Reduced acceptor <=> Hydrogen selenide + L-Alanine + Acceptor (R03599, EC 4.4.1.16). Catalysed by cysteine desulfurase / selenocysteine lyase: EG342_06340.
- Glutaminyl-tRNA <=> L-Glutamine. ATP + L-Glutamine + tRNA(Gln) <=> AMP + Diphosphate + Glutaminyl-tRNA (R03652, EC 6.1.1.18). Catalysed by glutaminyl-tRNA synthetase: EG342_23920.
- Phylloquinone <=> Phylloquinol. Phylloquinone + NADH + H+ <=> Phylloquinol + NAD+ (R03816, EC 1.6.5.2). Catalysed by NAD(P)H dehydrogenase (quinone): EG342_00455, EG342_23230; NAD(P)H dehydrogenase (quinone): EG342_17650.
- L-Glutamyl-tRNA(Gln) <=> L-Glutamate. ATP + L-Glutamate + tRNA(Gln) <=> AMP + Diphosphate + L-Glutamyl-tRNA(Gln) (R03651, EC 6.1.1.24). Catalysed by nondiscriminating glutamyl-tRNA synthetase: EG342_02985.
- 3'-CMP <=> Cytidine. 3'-CMP + H2O <=> Cytidine + Orthophosphate (R02370, EC 3.1.3.6). Catalysed by 5'/3'-nucleotidase: surE.
- Globoside <=> alpha-D-Galactosyl-(1->4)-beta-D-galactosyl-(1->4)-beta-D-glucosyl-(1<->1)-ceramide. alpha-D-Galactosyl-(1->4)-beta-D-galactosyl-(1->4)-beta-D-glucosyl-(1<->1)-ceramide + N-Acetyl-D-galactosamine <=> Globoside + H2O (R04184, EC 3.2.1.52). Catalysed by hexosaminidase: EG342_13870.
- alpha-D-Galactosyl-(1->4)-beta-D-galactosyl-(1->4)-beta-D-glucosyl-(1<->1)-ceramide <=> Lactosylceramide. alpha-D-Galactosyl-(1->4)-beta-D-galactosyl-(1->4)-beta-D-glucosyl-(1<->1)-ceramide + H2O <=> D-Galactose + Lactosylceramide (R03618, EC 3.2.1.22). Catalysed by alpha-galactosidase: EG342_24840.
- O-1-Alk-1-enyl-2-acyl-sn-glycero-3-phosphoethanolamine <=> 1-Alkenyl-2-acylglycerol. O-1-Alk-1-enyl-2-acyl-sn-glycero-3-phosphoethanolamine + H2O <=> 1-Alkenyl-2-acylglycerol + Ethanolamine phosphate (R07381, EC 3.1.4.3). Catalysed by phospholipase C: EG342_03255.
- N-Acetyl-D-galactosaminyl-(N-acetylneuraminyl)-D-galactosyl-D-glucosylceramide <=> GM3. N-Acetyl-D-galactosaminyl-(N-acetylneuraminyl)-D-galactosyl-D-glucosylceramide + H2O <=> GM3 + N-Acetyl-D-galactosamine (R04586, EC 3.2.1.52). Catalysed by hexosaminidase: EG342_13870.
- 5-Hydroxyindoleacetaldehyde <=> 5-Hydroxyindoleacetate. 5-Hydroxyindoleacetaldehyde + NAD+ + H2O <=> 5-Hydroxyindoleacetate + H+ + NADH (R04903, EC 1.2.1.3). Catalysed by aldehyde dehydrogenase (NAD+): EG342_02515, EG342_18010, EG342_19205, EG342_23430.
- Se-Methyl-L-selenocysteine <=> Methaneselenol. Se-Methyl-L-selenocysteine + H2O <=> Pyruvate + Ammonia + Methaneselenol (R09366, EC 4.4.1.1). Catalysed by cystathionine gamma-lyase: EG342_24545.
- L-Selenocystathionine <=> Selenohomocysteine. L-Selenocystathionine + H2O <=> Selenohomocysteine + Ammonia + Pyruvate (R04941, EC 4.4.1.13). Catalysed by cysteine-S-conjugate beta-lyase: EG342_21845.
- Selenohomocysteine <=> L-Selenomethionine. Selenohomocysteine + 5-Methyltetrahydropteroyltri-L-glutamate <=> L-Selenomethionine + Tetrahydropteroyltri-L-glutamate (R09365, EC 2.1.1.13, 2.1.1.14). Catalysed by 5-methyltetrahydrofolate--homocysteine methyltransferase: EG342_08290, metH; 5-methyltetrahydropteroyltriglutamate--homocysteine methyltransferase: EG342_19485.
- L-Selenomethionine <=> Methaneselenol. L-Selenomethionine + H2O <=> Methaneselenol + Ammonia + 2-Oxobutanoate (R04770, EC 4.4.1.1, 4.4.1.11). Catalysed by cystathionine gamma-lyase: EG342_24545; methionine-gamma-lyase: EG342_13585.
- L-Selenomethionine <=> Selenomethionyl-tRNA(Met). ATP + L-Selenomethionine + tRNA(Met) <=> AMP + Diphosphate + Selenomethionyl-tRNA(Met) (R04773, EC 6.1.1.10). Catalysed by methionyl-tRNA synthetase: EG342_14525.
- GA2 <=> Lactosylceramide. GA2 + H2O <=> Lactosylceramide + N-Acetyl-D-galactosamine (R03492, EC 3.2.1.52). Catalysed by hexosaminidase: EG342_13870.
- Guanosine 3'-phosphate <=> Guanosine. Guanosine 3'-phosphate + H2O <=> Guanosine + Orthophosphate (R02148, EC 3.1.3.6). Catalysed by 5'/3'-nucleotidase: surE.
- trans-3-Chloroacrylic acid <=> trans-3-Chloroallyl aldehyde. trans-3-Chloroallyl aldehyde + H2O <=> trans-3-Chloroacrylic acid + 2 H+ (R05237, EC 1.2.1.3). Catalysed by aldehyde dehydrogenase (NAD+): EG342_02515, EG342_18010, EG342_19205, EG342_23430.
- trans-3-Chloroallyl aldehyde <=> trans-3-Chloro-2-propene-1-ol. trans-3-Chloro-2-propene-1-ol + NAD+ <=> trans-3-Chloroallyl aldehyde + NADH + H+ (R05233, EC 1.1.1.1). Catalysed by alcohol dehydrogenase: EG342_11865.
- cis-3-Chloroacrylic acid <=> cis-3-Chloroallyl aldehyde. cis-3-Chloroallyl aldehyde + H2O <=> cis-3-Chloroacrylic acid + 2 H+ (R05238, EC 1.2.1.3). Catalysed by aldehyde dehydrogenase (NAD+): EG342_02515, EG342_18010, EG342_19205, EG342_23430.
- cis-3-Chloroallyl aldehyde <=> cis-3-Chloro-2-propene-1-ol. cis-3-Chloro-2-propene-1-ol + NAD+ <=> cis-3-Chloroallyl aldehyde + NADH + H+ (R05234, EC 1.1.1.1). Catalysed by alcohol dehydrogenase: EG342_11865.
- Chloroacetic acid <=> Chloroacetaldehyde. Chloroacetaldehyde + NAD+ + H2O <=> Chloroacetic acid + NADH + H+ (R05286, EC 1.2.1.3). Catalysed by aldehyde dehydrogenase (NAD+): EG342_02515, EG342_18010, EG342_19205, EG342_23430.
- L-Allothreonine <=> Glycine. L-Allothreonine <=> Glycine + Acetaldehyde (R06171, EC 4.1.2.48). Catalysed by threonine aldolase: EG342_18545.
- 1D-chiro-Inositol <=> 1-Keto-D-chiro-inositol. 1D-chiro-Inositol + NAD+ <=> 1-Keto-D-chiro-inositol + NADH + H+ (R09951, EC 1.1.1.369). Catalysed by myo-inositol 2-dehydrogenase / D-chiro-inositol 1-dehydrogenase: iolG, EG342_09310.
- Linamarin <=> Acetone cyanohydrin. Linamarin + H2O <=> Acetone cyanohydrin + beta-D-Glucose (R10040, EC 3.2.1.21). Catalysed by beta-glucosidase: bglX, EG342_22505.
- (S)-2-Aminobutanoate <=> 2-Oxobutanoate. (S)-2-Aminobutanoate + 2-Oxoglutarate <=> 2-Oxobutanoate + L-Glutamate (R10991, EC 2.6.1.42). Catalysed by branched-chain amino acid aminotransferase: ilvE, EG342_16205.
- H. pylori KDO2-lipid IVA <=> Stearoyl-KDO2-lipid IVA. Octadecanoyl-[acyl-carrier protein] + H. pylori KDO2-lipid IVA <=> Stearoyl-KDO2-lipid IVA + Acyl-carrier protein (R12193, EC 2.3.1.-). Catalysed by Kdo2-lipid IVA lauroyltransferase/acyltransferase: EG342_19215.
- Daidzin <=> Daidzein. Daidzin + H2O <=> Daidzein + beta-D-Glucose (R13051, EC 3.2.1.21). Catalysed by beta-glucosidase: bglX, EG342_22505.
- beta-L-Fucopyranose <=> L-Fucono-1,5-lactone. beta-L-Fucopyranose + NADP+ <=> L-Fucono-1,5-lactone + NADPH + H+ (R13105, EC 1.1.1.435). Catalysed by L-fucose dehydrogenase: EG342_24645.
- 2-Aminoethylphosphonate <=> Phosphonoacetaldehyde. 2-Aminoethylphosphonate + Oxygen + H2O <=> Phosphonoacetaldehyde + Ammonia + Hydrogen peroxide (R13389, EC 1.5.3.27). Catalysed by 2-(methylaminoethyl)phosphonate oxidase: EG342_05055.
- Acyl-[acyl-carrier protein] + Malonyl-[acyl-carrier protein] <=> 3-Oxoacyl-[acyl-carrier protein] + CO2 + Acyl-carrier protein (R02768, EC 2.3.1.179, 2.3.1.41). Catalysed by 3-oxoacyl-[acyl-carrier-protein] synthase I: EG342_03625; 3-oxoacyl-[acyl-carrier-protein] synthase II: fabF, EG342_03555, EG342_19450, EG342_19455.

[Other genes on the map]
- EG342_01725: cytochrome C [K00406]
- EG342_03925: cytochrome C [K00406]
- EG342_03920: CcoQ/FixQ family Cbb3-type cytochrome c oxidase assembly chaperone [K00407]
- atpB (EG342_19080): ATP synthase F0 subunit A [K02108]
- EG342_19070: F0F1 ATP synthase subunit B [K02109]
- atpE (EG342_19075): ATP synthase F0 subunit C [K02110]
- EG342_19060: F0F1 ATP synthase subunit alpha [K02111; EC 7.1.2.2, 7.2.2.1]
- EG342_18695: F0F1 ATP synthase subunit beta [K02112; EC 7.1.2.2, 7.2.2.1]
- atpH (EG342_19065): ATP synthase F1 subunit delta [K02113]
- EG342_18690: F0F1 ATP synthase subunit epsilon [K02114]
- atpG (EG342_19055): ATP synthase F1 subunit gamma [K02115]
- EG342_13165: glucosamine-6-phosphate isomerase [K02564; EC 3.5.99.6]
- EG342_04920: PASTA domain-containing protein [K03587; EC 3.4.16.4]
- EG342_21525: monofunctional biosynthetic peptidoglycan transglycosylase [K03814; EC 2.4.99.28]
- EG342_01415: NAD(P)/FAD-dependent oxidoreductase [K03885; EC 1.6.5.9]
- EG342_19965: NAD(P)/FAD-dependent oxidoreductase [K03885; EC 1.6.5.9]
- EG342_06300: peptidoglycan glycosyltransferase [K05366; EC 2.4.99.28, 3.4.16.4]
- EG342_06380: peptidoglycan glycosyltransferase [K05515; EC 3.4.16.4]
- EG342_23395: quinol oxidase [K05908; EC 1.8.5.2]
- dacB (EG342_13960): D-alanyl-D-alanine carboxypeptidase/D-alanyl-D-alanine-endopeptidase [K07259; EC 3.4.16.4, 3.4.21.-]
- dacB (EG342_19615): D-alanyl-D-alanine carboxypeptidase/D-alanyl-D-alanine-endopeptidase [K07259; EC 3.4.16.4, 3.4.21.-]
- EG342_14185: cytochrome C [K08738]
- EG342_15425: cytochrome C [K08738]
- ccoN (EG342_01720): cytochrome-c oxidase, cbb3-type subunit I [K15862; EC 7.1.1.9]
- ccoN (EG342_03915): cytochrome-c oxidase, cbb3-type subunit I [K15862; EC 7.1.1.9]
- EG342_24655: L-rhamnose mutarotase [K29028; EC 5.1.3.29]

[Modules complete in this genome]
- Valine/isoleucine biosynthesis, pyruvate => valine / 2-oxobutanoate => isoleucine (M00019)
- Cysteine biosynthesis, serine => cysteine (M00021)
- Tryptophan biosynthesis, chorismate => tryptophan (M00023)
- Tetrahydrofolate biosynthesis, GTP => THF (M00126)
- C10-C20 isoprenoid biosynthesis, bacteria (M00364)
- Histidine biosynthesis, PRPP => histidine (M00026)
- Methionine degradation (M00035)
- De novo purine biosynthesis, PRPP + glutamine => IMP (M00048)
- Adenine ribonucleotide biosynthesis, IMP => ADP,ATP (M00049)
- Guanine ribonucleotide biosynthesis, IMP => GDP,GTP (M00050)
- Pyrimidine ribonucleotide biosynthesis, UMP => UDP/UTP,CDP/CTP (M00052)
- Cytochrome c oxidase, cbb3-type (M00156)
- Deoxyribonucleotide biosynthesis, ADP/GDP/CDP/UDP => dATP/dGTP/dCTP/dUTP (M00053)
- beta-Oxidation, acyl-CoA synthesis (M00086)
- Polyamine biosynthesis, arginine => agmatine => putrescine => spermidine (M00133)
- CMP-KDO biosynthesis, ribulose-5P => CMP-KDO (M00063)
- Cysteine biosynthesis, homocysteine + serine => cysteine (M00338)
- Histidine degradation, histidine => N-formiminoglutamate => glutamate (M00045)
- Citrate cycle, first carbon oxidation, oxaloacetate => 2-oxoglutarate (M00010)
- Citrate cycle, second carbon oxidation, 2-oxoglutarate => oxaloacetate (M00011)
- Glyoxylate cycle (M00012)
- Glycolysis, core module involving three-carbon compounds (M00002)
- Gluconeogenesis, oxaloacetate => fructose-6P (M00003)
- Pentose phosphate pathway (Pentose phosphate cycle) (M00004)
- PRPP biosynthesis, ribose-5P => PRPP (M00005)
- Pentose phosphate pathway, oxidative phase, glucose-6P => ribulose-5P (M00006)
- Glycolysis (Embden-Meyerhof pathway), glucose => pyruvate (M00001)
- NAD biosynthesis, aspartate => quinolinate => NAD (M00115)
- Pantothenate biosynthesis, valine/L-aspartate => pantothenate (M00119)
- Pentose phosphate pathway, non-oxidative phase, fructose-6P => ribose-5P (M00007)
- Citrate cycle (TCA cycle, Krebs cycle) (M00009)
- Threonine biosynthesis, aspartate => homoserine => threonine (M00018)
- Coenzyme A biosynthesis, pantothenate => CoA (M00120)
- Biotin biosynthesis, pimeloyl-ACP/CoA => biotin (M00123)
- Glycine cleavage system (M00621)
- Galactose degradation, Leloir pathway, galactose => alpha-D-glucose-1P (M00632)
- UDP-Gal biosynthesis, Gal => UDP-Gal (M00554)
- Isoleucine biosynthesis, threonine => 2-oxobutanoate => isoleucine (M00570)
- F-type ATPase, prokaryotes and chloroplasts (M00157)
- Leucine biosynthesis, 2-oxoisovalerate => 2-oxoisocaproate (M00432)
- Fatty acid biosynthesis, initiation (M00082)
- Fatty acid biosynthesis, elongation (M00083)
- CAM (Crassulacean acid metabolism), dark (M00168)
- Pyruvate oxidation, pyruvate => acetyl-CoA (M00307)
- Phosphatidylethanolamine (PE) biosynthesis, PA => PS => PE (M00093)
- Siroheme biosynthesis, glutamyl-tRNA => siroheme (M00846)
- dTDP-L-Rha biosynthesis, Glc-1P => dTDP-L-Rha (M00793)
- Glycogen biosynthesis, glucose-1P => glycogen/starch (M00854)
- Lipoic acid biosynthesis, plants and bacteria, octanoyl-ACP => dihydrolipoyl-E2/H (M00881)
- Proline degradation, proline => glutamate (M00970)
- Proline metabolism (M00972)
- UDP-GlcA/GalA biosynthesis, UDP-Glc => UDP-GlcA => UDP-GalA (M00999)
- Methylcitrate cycle (M00982)
